Folate metabolism in Bacteroides sp 2 1 33B
Subsystem of AGORA2 Bacteroides sp 2 1 33B, a genome-scale metabolic model of Bacteroides sp 2 1 33B, version 2.01. It holds 30 reactions and 29 genes.

1. 4-amino-4-deoxychorismate synthase (ADCS), EC 2.6.1.85
   chorismate + L-glutamine => 4-amino-4-deoxychorismate + L-glutamate  (cytosol)
   Genes: 469589.3.369_22.peg or 469589.3.881_21.peg

2. 4-aminobenzoate synthase (ADCL), EC 4.1.3.38
   4-amino-4-deoxychorismate => 4-Aminobenzoate + H+ + Pyruvate  (cytosol)
   Genes: 469589.3.370.peg

3. dihydropteroate synthase (DHPS), EC 2.5.1.15
   2-Amino-4-hydroxy-6-hydroxymethyl-7,8-dihydropteridine + 4-Aminobenzoate => Dihydropteroate + H2O  (cytosol)
   Genes: 469589.3.peg.2029

4. dihydrofolate synthase (DHFS), EC 6.3.2.12
   ATP + Dihydropteroate + L-glutamate => ADP + 7,8-Dihydrofolate + H+ + phosphate  (cytosol)
   Genes: 469589.3.758_11_19.peg

5. dihydrofolate reductase (DHFOR2), EC 1.5.1.3
   7,8-Dihydrofolate + NADP+ <=> Folate + NADPH  (cytosol)
   Genes: 469589.3.peg.1433 or 469589.3.peg.259

6. Dihydrofolate Reductase (DHFR), EC 1.5.1.3
   7,8-Dihydrofolate + H+ + NADPH <=> NADP+ + 5,6,7,8-Tetrahydrofolate  (cytosol)
   Genes: 469589.3.1433_12.peg or 469589.3.259_12.peg

7. Folylpolyglutamate Synthetase (FPGS), EC 6.3.2.17
   ATP + 4 L-glutamate + 5,6,7,8-Tetrahydrofolate => pentaglutamyl folate (THF) + ADP + 3 H2O + H+ + phosphate  (cytosol)
   Genes: 469589.3.peg.758

8. TetrahydrofolateL-glutamate gamma-ligase (ADP-forming) (FPGS_tm), EC 6.3.2.17
   ATP + L-glutamate + 5,6,7,8-Tetrahydrofolate => ADP + H+ + phosphate + Tetrahydrofolyl-[Glu](2)  (cytosol)
   Genes: 469589.3.758_11_19.peg

9. Formate-Tetrahydrofolate Ligase (FTHFL), EC 6.3.2.17
   ATP + Formate + 5,6,7,8-Tetrahydrofolate => 10-Formyltetrahydrofolate + ADP + phosphate  (cytosol)
   Genes: 469589.3.peg.544

10. Folylpolyglutamate Synthetase (10Fthf) (FPGS7), EC 6.3.2.17
   10-Formyltetrahydrofolate + ATP + 4 L-glutamate => 10-formyltetrahydrofolate-[Glu](5) + ADP + 3 H2O + H+ + phosphate  (cytosol)
   Genes: 469589.3.peg.758

11. Methenyltetrahydrofolate Cyclohydrolase (MTHFC), EC 3.5.4.9
   H2O + 5,10-Methenyltetrahydrofolate <=> 10-Formyltetrahydrofolate + H+  (cytosol)
   Genes: 469589.3.peg.3397 or 469589.3.peg.544

12. Glutamate formiminotransferase (EC 2.1.2.5) @ Glutamate formyltransferase (GLUFORT)
   5-Formiminotetrahydrofolate + L-glutamate <=> N-Formimidoyl-L-glutamate + H+ + 5,6,7,8-Tetrahydrofolate  (cytosol)
   Genes: 469589.3.peg.1779

13. dihydropteroate synthase (DHPS2), EC 2.5.1.15
   4-Aminobenzoate + 6-hydroxymethyl-dihydropterin pyrophosphate => Dihydropteroate + Diphosphate  (cytosol)
   Genes: 469589.3.peg.2029

14. dihydropteroate synthase (FOLD3), EC 2.5.1.15
   2-Amino-4-hydroxy-6-hydroxymethyl-7,8-dihydropteridine diphosphate + 4-Aminobenzoate => Dihydropteroate + Diphosphate  (cytosol)
   Genes: 469589.3.2029.peg

15. alkaline phosphatase (Dihydroneopterin) (AKP1), EC 3.1.3.1
   7,8-dihydroneopterin 3-triphosphate(4-) + 3 H2O => Dihydroneopterin + 2 H+ + 3 phosphate  (cytosol)
   Genes: 469589.3.peg.1051 or (469589.3.peg.2212 and 469589.3.peg.2214) or 469589.3.peg.645

16. dihydroneopterin aldolase (DHNPA), EC 4.1.2.25
   Dihydroneopterin => 2-Amino-4-hydroxy-6-hydroxymethyl-7,8-dihydropteridine + glycolaldehyde  (cytosol)
   Genes: 469589.3.3897_7.peg

17. 2-amino-4-hydroxy-6-hydroxymethyldihydropteridine diphosphokinase (HPPK), EC 2.7.6.3
   2-Amino-4-hydroxy-6-hydroxymethyl-7,8-dihydropteridine + ATP => 2-Amino-4-hydroxy-6-hydroxymethyl-7,8-dihydropteridine diphosphate + AMP + H+  (cytosol)
   Genes: 469589.3.1241.peg or 469589.3.2982.peg

18. dihydroneopterin aldolase (DHNPA2), EC 4.1.2.25
   Dihydroneopterin => 6-hydroxymethyl dihydropterin + glycolaldehyde  (cytosol)
   Genes: 469589.3.peg.3897

19. 6-hydroxymethyl-dihydropterin pyrophosphokinase (HPPK2), EC 2.7.6.3
   6-hydroxymethyl dihydropterin + ATP => 6-hydroxymethyl-dihydropterin pyrophosphate + AMP + H+  (cytosol)
   Genes: 469589.3.peg.1241 or 469589.3.peg.2982

20. Meso-diaminopimelate D-dehydrogenase (DAPMDH), EC 1.4.1.16
   meso-2,6-Diaminoheptanedioate + H2O + NADP+ <=> H+ + L-2-Amino-6-oxopimelate + NADPH + Ammonium  (cytosol)
   Genes: 469589.3.2589.peg

21. Dihydroneopterin triphosphate pyrophosphatase (DNTPPA), EC 3.6.1.-
   7,8-dihydroneopterin 3-triphosphate(4-) + H2O => Dihydroneopterin monophosphate + H+ + Diphosphate  (cytosol)

22. Dihydroneopterin monophosphate dephosphorylase (DNMPPA), EC 3.6.1.-
   Dihydroneopterin monophosphate + H2O => Dihydroneopterin + phosphate  (cytosol)

23. Formiminotetrahydrofolate Cyclodeaminase (Ec 4.3.1.4) (FORTHFC), EC 3.2.1.18
   5-Formiminotetrahydrofolate + 2 H+ <=> 5,10-Methenyltetrahydrofolate + Ammonium  (cytosol)
   Genes: 469589.3.peg.1777

24. Methylenetetrahydrofolate Dehydrogenase (NADP) (MTHFD), EC 1.5.1.5
   5,10-Methylenetetrahydrofolate + NADP+ <=> 5,10-Methenyltetrahydrofolate + NADPH  (cytosol)
   Genes: 469589.3.peg.3397

25. 5-Formethyltetrahydrofolate Cyclo-Ligase (FTHFCL), EC 6.3.3.2
   5-formyltetrahydrofolate(2-) + ATP => ADP + 5,10-Methenyltetrahydrofolate + phosphate  (cytosol)
   Genes: 469589.3.peg.3412

26. methylenetetrahydrofolate reductase NADPH2 (METFR), EC 1.5.1.20
   5-Methyltetrahydrofolate + NADP+ <=> 2 H+ + 5,10-Methylenetetrahydrofolate + NADPH  (cytosol)
   Genes: 469589.3.peg.3487

27. GTP 7, 8-8, 9-Dihydrolase (r0120), EC 3.5.4.16
   GTP + H2O => Formamidopyrimidine nucleoside triphosphate  (cytosol)
   Genes: 469589.3.peg.2337

28. Formamidopyrimidine Nucleoside Triphosphate 7, 8-8, 9-Dihydrolase (r0775), EC 3.5.4.16
   Formamidopyrimidine nucleoside triphosphate + H2O => 2,5-Diaminopyrimidine nucleoside triphosphate + Formate + H+  (cytosol)
   Genes: 469589.3.peg.2337

29. GTP 7, 8-8, 9-Dihydrolase (r0777), EC 3.5.4.16
   2,5-Diaminopyrimidine nucleoside triphosphate => 2,5-Diamino-6-(5-triphosphoryl-3,4-trihydroxy-2-oxopentyl)- amino-4-oxopyrimidine  (cytosol)
   Genes: 469589.3.peg.2337

30. 2-Amino-4-Hydroxy-6- (Erythro-1, 2, 3-Trihydroxypropyl) Dihydropteridine Triphosphate 7, 8-8, 9-Dihydrolase (r0708), EC 3.5.4.16
   7,8-dihydroneopterin 3-triphosphate(4-) + H2O => 2,5-Diamino-6-(5-triphosphoryl-3,4-trihydroxy-2-oxopentyl)- amino-4-oxopyrimidine  (cytosol)
   Genes: 469589.3.peg.2337

Genes: 469589.3.370.peg, 469589.3.369_22.peg, 469589.3.881_21.peg, 469589.3.peg.1051, 469589.3.peg.2212, 469589.3.peg.2214, 469589.3.peg.645, 469589.3.2589.peg, 469589.3.peg.1433, 469589.3.peg.259, 469589.3.1433_12.peg, 469589.3.259_12.peg, 469589.3.758_11_19.peg, 469589.3.3897_7.peg, 469589.3.peg.3897, 469589.3.peg.2029, 469589.3.2029.peg, 469589.3.peg.1777, 469589.3.peg.758, 469589.3.peg.3412, 469589.3.peg.544, 469589.3.peg.1779, 469589.3.1241.peg, 469589.3.2982.peg, 469589.3.peg.1241, 469589.3.peg.2982, 469589.3.peg.3487, 469589.3.peg.3397, 469589.3.peg.2337